Pathway: Valine, leucine and isoleucine biosynthesis - Bordetella bronchiseptica MO149
KEGG pathway bbm00290
Organism: Bordetella bronchiseptica MO149 (Prokaryotes > Bacteria > Betaproteobacteria > Bordetella)
The steps and any description are KEGG's general ones. This genome's genes are matched to them by orthology.
Class: Metabolism > Amino acid metabolism

Valine/isoleucine biosynthesis, pyruvate => valine / 2-oxobutanoate => isoleucine (module M00019, complete in this genome):
1) Pyruvate => (S)-2-Acetolactate. (S)-2-Acetolactate + CO2 <=> 2 Pyruvate (R00226, EC 2.2.1.6). Catalysed by acetolactate synthase I/II/III large subunit: BN115_0323, ilvB (BN115_0334), BN115_0717, BN115_0882, BN115_1172, BN115_1382, ilvG (BN115_1386), BN115_1555, ilvB (BN115_2017), ilvG (BN115_2474), BN115_3494, ilvI (BN115_3559), BN115_4625; acetolactate synthase I/III small subunit: ilvH (BN115_3558).
2) (S)-2-Acetolactate <=> 3-Hydroxy-3-methyl-2-oxobutanoic acid (R05071, EC 1.1.1.86). Catalysed by ketol-acid reductoisomerase: ilvC (BN115_3557).
3) 3-Hydroxy-3-methyl-2-oxobutanoic acid <=> (R)-2,3-Dihydroxy-3-methylbutanoate. (R)-2,3-Dihydroxy-3-methylbutanoate + NADP+ <=> 3-Hydroxy-3-methyl-2-oxobutanoic acid + NADPH + H+ (R04440, EC 1.1.1.86). Catalysed by ketol-acid reductoisomerase: ilvC.
Alternative to steps 2-3: (S)-2-Acetolactate => (R)-2,3-Dihydroxy-3-methylbutanoate. (R)-2,3-Dihydroxy-3-methylbutanoate + NADP+ <=> (S)-2-Acetolactate + NADPH + H+ (R04439, EC 1.1.1.86). Catalysed by ketol-acid reductoisomerase: ilvC.
4) (R)-2,3-Dihydroxy-3-methylbutanoate => 3-Methyl-2-oxobutanoic acid. (R)-2,3-Dihydroxy-3-methylbutanoate <=> 3-Methyl-2-oxobutanoic acid + H2O (R04441, EC 4.2.1.9). Catalysed by dihydroxy-acid dehydratase: ilvD (BN115_0416), ilvD (BN115_2668), ilvD (BN115_3898).
5) 3-Methyl-2-oxobutanoic acid => L-Valine. L-Valine + 2-Oxoglutarate <=> 3-Methyl-2-oxobutanoic acid + L-Glutamate (R01214, EC 2.6.1.42). Catalysed by branched-chain amino acid aminotransferase: BN115_3464, ilvE (BN115_3675).
6) New starting compound: 2-Oxobutanoate => (S)-2-Aceto-2-hydroxybutanoate. Pyruvate + 2-Oxobutanoate <=> (S)-2-Aceto-2-hydroxybutanoate + CO2 (R08648, EC 2.2.1.6). Catalysed by acetolactate synthase I/II/III large subunit: BN115_0323, ilvB, BN115_0717, BN115_0882, BN115_1172, BN115_1382, ilvG, BN115_1555, BN115_3494, ilvI, BN115_4625; acetolactate synthase I/III small subunit: ilvH.
7) (S)-2-Aceto-2-hydroxybutanoate <=> (R)-3-Hydroxy-3-methyl-2-oxopentanoate (R05069, EC 1.1.1.86). Catalysed by ketol-acid reductoisomerase: ilvC.
8) (R)-3-Hydroxy-3-methyl-2-oxopentanoate <=> (R)-2,3-Dihydroxy-3-methylpentanoate. (R)-2,3-Dihydroxy-3-methylpentanoate + NADP+ <=> (R)-3-Hydroxy-3-methyl-2-oxopentanoate + NADPH + H+ (R05068, EC 1.1.1.86). Catalysed by ketol-acid reductoisomerase: ilvC.
9) (R)-2,3-Dihydroxy-3-methylpentanoate => (S)-3-Methyl-2-oxopentanoic acid. (R)-2,3-Dihydroxy-3-methylpentanoate <=> (S)-3-Methyl-2-oxopentanoic acid + H2O (R05070, EC 4.2.1.9). Catalysed by dihydroxy-acid dehydratase: ilvD.
10) (S)-3-Methyl-2-oxopentanoic acid => L-Isoleucine. L-Isoleucine + 2-Oxoglutarate <=> (S)-3-Methyl-2-oxopentanoic acid + L-Glutamate (R02199, EC 2.6.1.42). Catalysed by branched-chain amino acid aminotransferase: BN115_3464, ilvE.

Leucine biosynthesis, 2-oxoisovalerate => 2-oxoisocaproate (module M00432, complete in this genome):
1) 3-Methyl-2-oxobutanoic acid + Acetyl-CoA => alpha-Isopropylmalate. alpha-Isopropylmalate + CoA <=> Acetyl-CoA + 3-Methyl-2-oxobutanoic acid + H2O (R01213, EC 2.3.3.13). Catalysed by 2-isopropylmalate synthase: leuA (BN115_0414), leuA (BN115_4581).
2) alpha-Isopropylmalate <=> (2R,3S)-3-Isopropylmalate. alpha-Isopropylmalate <=> 2-Isopropylmaleate + H2O (R03968, EC 4.2.1.33). Catalysed by 3-isopropylmalate/(R)-2-methylmalate dehydratase large subunit: BN115_0539, leuC (BN115_0971), leuC (BN115_2327), leuC (BN115_2906), BN115_3774; 3-isopropylmalate/(R)-2-methylmalate dehydratase small subunit: BN115_0538, leuD (BN115_0970), leuD (BN115_2326), leuD (BN115_2905), BN115_3775. Then: (2R,3S)-3-Isopropylmalate <=> 2-Isopropylmaleate + H2O (R04001, EC 4.2.1.33). Catalysed by 3-isopropylmalate/(R)-2-methylmalate dehydratase large subunit: BN115_0539, leuC, BN115_3774; 3-isopropylmalate/(R)-2-methylmalate dehydratase small subunit: BN115_0538, leuD, BN115_3775.
3) (2R,3S)-3-Isopropylmalate => 4-Methyl-2-oxopentanoate. (2R,3S)-3-Isopropylmalate + NAD+ <=> (2S)-2-Isopropyl-3-oxosuccinate + NADH + H+ (R04426, EC 1.1.1.85). Catalysed by 3-isopropylmalate dehydrogenase: leuB (BN115_0969), leuB (BN115_2904). Then: 4-Methyl-2-oxopentanoate + CO2 <=> (2S)-2-Isopropyl-3-oxosuccinate (R01652). Non-enzymatic.

Isoleucine biosynthesis, pyruvate => 2-oxobutanoate (module M00535, partly present):
1) Pyruvate => (R)-2-Methylmalate. Reaction R07399. No gene is listed for this step.
2) (R)-2-Methylmalate => 2-Methylmaleate. (R)-2-Methylmalate <=> 2-Methylmaleate + H2O (R03896, EC 4.2.1.35). Catalysed by 3-isopropylmalate/(R)-2-methylmalate dehydratase large subunit: BN115_0539, leuC, BN115_3774; 3-isopropylmalate/(R)-2-methylmalate dehydratase small subunit: BN115_0538, leuD, BN115_3775.
3) 2-Methylmaleate => D-erythro-3-Methylmalate. 2-Methylmaleate + H2O <=> D-erythro-3-Methylmalate (R03898, EC 4.2.1.35). Catalysed by 3-isopropylmalate/(R)-2-methylmalate dehydratase large subunit: BN115_0539, leuC, BN115_3774; 3-isopropylmalate/(R)-2-methylmalate dehydratase small subunit: BN115_0538, leuD, BN115_3775.
4) D-erythro-3-Methylmalate => 2-Oxobutanoate. 2-Oxobutanoate + CO2 + NADH + H+ <=> D-erythro-3-Methylmalate + NAD+ (R00994, EC 1.1.1.85). Catalysed by 3-isopropylmalate dehydrogenase: leuB.

Further reactions:
L-Threonine => 2-Oxobutanoate. L-Threonine <=> 2-Oxobutanoate + Ammonia (R00996, EC 4.3.1.19). Catalysed by threonine dehydratase: ilvA (BN115_1224), BN115_1270, tdcB (BN115_3551), ilvA (BN115_4165).
L-Leucine <=> 4-Methyl-2-oxopentanoate. L-Leucine + 2-Oxoglutarate <=> 4-Methyl-2-oxopentanoate + L-Glutamate (R01090, EC 2.6.1.42). Catalysed by branched-chain amino acid aminotransferase: BN115_3464, ilvE.

Compounds on the reference map, across all species:
Pyruvate; Acetyl-CoA; 2-Oxobutanoate; L-Leucine; 3-Methyl-2-oxobutanoic acid; L-Valine; L-Threonine; 4-Methyl-2-oxopentanoate; L-Isoleucine; (S)-3-Methyl-2-oxopentanoic acid; 2-Methylmaleate; alpha-Isopropylmalate; (R)-2-Methylmalate; 2-Isopropylmaleate; 3-Hydroxy-3-methyl-2-oxobutanoic acid; (2S)-2-Isopropyl-3-oxosuccinate; (R)-2,3-Dihydroxy-3-methylbutanoate; (2R,3S)-3-Isopropylmalate; (S)-2-Aceto-2-hydroxybutanoate; (R)-2,3-Dihydroxy-3-methylpentanoate; (S)-2-Acetolactate; D-erythro-3-Methylmalate; (R)-3-Hydroxy-3-methyl-2-oxopentanoate

Modules complete in this genome:
Valine/isoleucine biosynthesis, pyruvate => valine / 2-oxobutanoate => isoleucine (M00019)
Isoleucine biosynthesis, threonine => 2-oxobutanoate => isoleucine (M00570)
Leucine biosynthesis, 2-oxoisovalerate => 2-oxoisocaproate (M00432)

Related pathways:
Glycine, serine and threonine metabolism; Valine, leucine and isoleucine degradation; Pyruvate metabolism
